One subsystem of metaCycRxns (SysBioChalmers/RAVEN), a genome-scale metabolic model of an organism or community that the file does not name: 7 reactions.

reaction | equation | compartment | EC | gene rule | PMID
RXN-16116 | Linoleoyl-CoA + O2 + Red-NADPH-Hemoprotein-Reductases -> (9Z,12Z)-18-hydroxyoctadecadienoyl-CoA + Flavin + H2O | several | 1.14.14.129 | - | -
RXN-16120 | (9Z,12Z)-18-hydroxyoctadecadienoyl-CoA + tri-acyl estolide -> CoA + estolide | several | - | - | -
RXN-16118 | (9Z,12Z)-18-hydroxyoctadecadienoyl-CoA + 1-(18-hydroxyoleoyl)-2-lyso-phosphatidate -> CoA + 1-[18-hydroxyoeoyl]-2-[18-hydroxy-lioleoyl]-sn-glycerol 3-phosphate | several | 2.3.1.51 | - | -
RXN-16121 | 1-[18-hydroxyoeoyl]-2-[18-hydroxy-lioleoyl]-sn-glycerol 3-phosphate + H2O -> 1-[18-hydroxyoeoyl]-2-[18-hydroxy-linoleoyl]-sn-glycerol + Phosphate | several | 3.1.3.4 | - | 18812320
RXN-16119 | (9Z)-18-hydroxyoctadec-9-enoyl-CoA + 1-[18-hydroxyoeoyl]-2-[18-hydroxy-linoleoyl]-sn-glycerol -> CoA + tri-acyl estolide | several | - | - | -
oleate omega-hydroxylase | cis-octadec-9-enoyl-coa + O2 + Red-NADPH-Hemoprotein-Reductases -> (9Z)-18-hydroxyoctadec-9-enoyl-CoA + Flavin + H2O | several | 1.14.14.129 | - | -
RXN-16117 | (9Z)-18-hydroxyoctadec-9-enoyl-CoA + Glycerol-3-phosphate -> CoA + 1-(18-hydroxyoleoyl)-2-lyso-phosphatidate | several | 2.3.1.15 | - | 20551224

Subsystem: stigma estolide biosynthesis